Path2Models BMID000000140843: Biosynthesis of type II polyketide products
Organism: Staphylococcus aureus (strain JH1)
1 reaction and 1 gene.
The model assigns no subsystems; reactions are grouped by the KEGG pathway of their KEGG reaction, so a group may be only a fragment of its pathway. Arrows are two-way because the pipeline did not curate directions.

- 2 H(+) + NADH(2-) + flavin mononucleotide <=> FMNH2 + NAD(+) in the intracellular. FMNH2:NAD+ oxidoreductase (EC 1.5.1.-, 1.5.1.29, 1.5.1.39, 1.5.1.41, 1.5.1.42), encoded by SaurJH1_0398. KEGG R05705.